Propanoate metabolism - Bifidobacterium longum DJO10A
KEGG pathway blj00640
Organism: Bifidobacterium longum DJO10A (Prokaryotes > Bacteria > Actinomycetota > Bifidobacterium)
The steps and any description are KEGG's general ones. This genome's genes are matched to them by orthology.
Class: Metabolism > Carbohydrate metabolism

## Reactions
- Propanoyl-CoA => (S)-Methylmalonyl-CoA. ATP + Propanoyl-CoA + HCO3- <=> ADP + Orthophosphate + (S)-Methylmalonyl-CoA (R01859, EC 6.4.1.3). Catalysed by propionyl-CoA carboxylase beta subunit: BLD_1632; acetyl-CoA/propionyl-CoA/long-chain acyl-CoA carboxylase, biotin carboxylase, biotin carboxyl carrier protein: BLD_1631.
- (Z)-But-2-ene-1,2,3-tricarboxylate <=> (2S,3R)-3-Hydroxybutane-1,2,3-tricarboxylate. (2S,3R)-3-Hydroxybutane-1,2,3-tricarboxylate <=> (Z)-But-2-ene-1,2,3-tricarboxylate + H2O (R04425, EC 4.2.1.99). Catalysed by aconitate hydratase A / 2-methylisocitrate dehydratase: acnA (BLD_0264).
- Propanoyl phosphate <=> Propanoyl-CoA. Propanoyl-CoA + Orthophosphate <=> Propanoyl phosphate + CoA (R00921, EC 2.3.1.8). Catalysed by phosphate acetyltransferase: pta (BLD_0721).
- 2-Oxobutanoate <=> Propanoyl-CoA. 2-Oxobutanoate + CoA <=> Propanoyl-CoA + Formate (R06987, EC 2.3.1.54). Catalysed by formate C-acetyltransferase: pflD (BLD_0693).
- Enzyme N6-(dihydrolipoyl)lysine => Enzyme N6-(lipoyl)lysine. Enzyme N6-(dihydrolipoyl)lysine + NAD+ <=> Enzyme N6-(lipoyl)lysine + NADH + H+ (R07618, EC 1.8.1.4). Catalysed by dihydrolipoyl dehydrogenase: lpd1 (BLD_0826).
- Propanoate <=> Propanoyl phosphate. ATP + Propanoate <=> ADP + Propanoyl phosphate (R01353, EC 2.7.2.1). Catalysed by acetate kinase: ackA (BLD_0722).
- Acetyl-CoA => Malonyl-CoA. ATP + Acetyl-CoA + HCO3- <=> ADP + Orthophosphate + Malonyl-CoA (R00742, EC 6.4.1.2). Catalysed by acetyl-CoA/propionyl-CoA/long-chain acyl-CoA carboxylase, biotin carboxylase, biotin carboxyl carrier protein: BLD_1631.
- Succinate <=> Succinyl-CoA. ATP + Succinate + CoA <=> ADP + Orthophosphate + Succinyl-CoA (R00405, EC 6.2.1.5). Catalysed by succinyl-CoA synthetase alpha subunit: sucD (BLD_0457); succinyl-CoA synthetase beta subunit: sucC (BLD_0456).
- 2-Hydroxybutanoic acid <=> 2-Oxobutanoate. 2-Hydroxybutanoic acid + NAD+ <=> 2-Oxobutanoate + NADH + H+ (R01000, EC 1.1.1.27). Catalysed by L-lactate dehydrogenase: ldh (BLD_0165), BLD_0435.
- Propane-1,2-diol <=> (S)-Lactaldehyde. Propane-1,2-diol + NAD+ <=> (S)-Lactaldehyde + NADH + H+ (R02257, EC 1.1.1.77). Catalysed by lactaldehyde reductase: dhaT (BLD_1839).
